One subsystem of AGORA2 Salmonella enterica subsp enterica serovar Agona str 57 A 08, a genome-scale metabolic model of Salmonella enterica subsp enterica serovar Agona str 57 A 08, version 2.01: 13 reactions and 33 genes.

reaction | equation | compartment | EC | gene rule | PMID
2-Hydroxy-3-oxoadipate glyoxylate-lyase (carboxylating) | 2-Hydroxy-3-oxoadipate + CO2 ⇌ 2-Oxoglutarate + glyoxylate + H+ | cytosol | - | SA57_RS08045 | -
glyoxalate carboligase | 2 glyoxylate + H+ → 2-Hydroxy-3-oxopropanoate + CO2 | cytosol | 4.1.1.47 | WP_001096868.1 or SA57_RS11810 | -
hydroxypyruvate isomerase | 3-hydroxypyruvate ⇌ 2-Hydroxy-3-oxopropanoate | cytosol | 5.3.1.22 | WP_006493798.1 or WP_006891503.1 or SA57_RS03510 or SA57_RS11805 | -
tartronate semialdehyde reductase irreversible | 2-Hydroxy-3-oxopropanoate + H+ + NADH → D-glycerate + NAD+ | cytosol | - | (WP_000765815.1 or SA57_RS02665 or WP_006891303.1 or SA57_RS11800) or (WP_000765815.1 or WP_006891303.1 or SA57_RS02665 or SA57_RS11800) | -
Glycerate Kinase | ATP + D-glycerate → D-Glycerate 2-phosphate + ADP + H+ | cytosol | 2.7.1.165, 2.7.1.31 | SA57_RS01875 or SA57_RS18220 | -
tartronate semialdehyde reductase, NADP | 2-Hydroxy-3-oxopropanoate + H+ + NADPH ⇌ D-glycerate + NADP+ | cytosol | 1.1.1.60 | (WP_000765815.1 or WP_006891303.1 or SA57_RS11800 or SA57_RS02665) or (WP_000765815.1 or SA57_RS02665 or WP_006891303.1 or SA57_RS11800) | -
Glyoxylate Oxidase | glyoxylate + H2O + NAD+ → 2 H+ + NADH + oxalate(2-) | cytosol | - | WP_024141720.1 or WP_006892031.1 or SA57_RS04555 or WP_000153505.1 or WP_000985847.1 | -
Glyoxylate synthase, reversible | CoA + H+ + L-malate ⇌ Acetyl-CoA + glyoxylate + H2O | cytosol | 2.3.3.9 | 1265656.3.4299_44.peg | -
formamidase | Formamide + H2O → Formate + Ammonium | cytosol | 3.5.1.49 | - | -
Formate Dehydrogenase | Formate + NAD+ → CO2 + NADH | cytosol | 1.2.1.2 | SA57_RS15315 or (SA57_RS15330 or SA57_RS15335) or SA57_RS15320 or SA57_RS12605 or SA57_RS12615 or SA57_RS12610 | -
lacaldehyde reductase (S-propane-1,2-diol forming) | H+ + (S)-lactaldehyde + NADH ⇌ (S)-propane-1,2-diol + NAD+ | cytosol | 1.1.1.77 | WP_006893401.1 or WP_006893401.1 | -
Phosphoglycolate Phosphatase | 2-phosphonatoglycolate(3-) + H2O → glycolate + phosphate | cytosol | 3.1.3.18 | SA57_RS10620 or WP_000359652.1 | -
L(+)-tartrate dehydratase | L-tartrate → H2O + Oxaloacetate | cytosol | 4.2.1.32 | SA57_RS18565 or (SA57_RS24500 or SA57_RS18570 or SA57_RS22925) | -

Genes: SA57_RS08045, SA57_RS15315, SA57_RS15330, SA57_RS15335, SA57_RS15320, SA57_RS12605, SA57_RS12615, SA57_RS12610, WP_001096868.1, SA57_RS11810, WP_024141720.1, WP_006892031.1, SA57_RS04555, WP_000153505.1, WP_000985847.1, 1265656.3.4299_44.peg, SA57_RS01875, SA57_RS18220, WP_006493798.1, WP_006891503.1, SA57_RS03510, SA57_RS11805, WP_006893401.1, SA57_RS10620, WP_000359652.1, SA57_RS18565, SA57_RS24500, SA57_RS18570, SA57_RS22925, WP_000765815.1, SA57_RS02665, WP_006891303.1, SA57_RS11800

Subsystem: Glyoxylate and dicarboxylate metabolism